# Two-component system - Corynebacterium pseudotuberculosis FRC41
KEGG pathway cpu02020
Organism: Corynebacterium pseudotuberculosis FRC41 (Prokaryotes > Bacteria > Actinomycetota > Corynebacterium)
Derived from the reference map by orthology, which does not show that the pathway is active here.
Class: Environmental Information Processing > Signal transduction

Two-component signal transduction systems enable bacteria to sense, respond, and adapt to changes in their environment or in their intracellular state. Each two-component system consists of a sensor protein-histidine kinase (HK) and a response regulator (RR). In the prototypical two-component pathway, the sensor HK phosphorylates its own conserved His residue in response to a signal(s) in the environment. Subsequently, the phosphoryl group of HK is transferred onto a specific Asp residue on the RR. The activated RR can then effect changes in cellular physiology, often by regulating gene expression. Two-component pathways thus often enable cells to sense and respond to stimuli by inducing changes in transcription.

Interactions and regulation (reference wiring, genes placed by orthology):
* Key: -> activation, -| inhibition, => induced expression, =| repressed expression, --- binding, -+- dissociation, ..> indirect effect, -/- lost interaction, ... state change.
* Orthophosphate is linked to CPFRC_01330 [senX3] (relation type not given)
* CPFRC_01330 [senX3] -> CPFRC_01335 [regX3] (phosphorylation)
* CPFRC_01335 [regX3] => pstS; CPFRC_01330 [senX3]
* CPFRC_03325 [mprB] -> CPFRC_03320 [mprA] (phosphorylation)
* CPFRC_03320 [mprA] => CPFRC_03330 [pepD]
* CPFRC_02600 [mtrB] -> CPFRC_02595 [mtrA] (phosphorylation)
* CPFRC_02595 [mtrA] => dnaA
* CPFRC_06700 [glnD] -> CPFRC_06705 [glnB]

Genes:
* CPFRC_00950: response regulator [K07657]
* CPFRC_01330: two-component sensor histidine kinase [K07768; EC 2.7.13.3]
* CPFRC_01335: response regulator [K07776]
* pstS (CPFRC_08680): phosphate ABC transporter substrate-binding protein PstS [K02040]
* CPFRC_05530: heme A synthase [K02259; EC 1.17.99.9]
* CPFRC_03325: HAMP domain-containing protein [K07653; EC 2.7.13.3]
* CPFRC_03320: response regulator [K07669]
* CPFRC_03330: PDZ domain-containing protein [K08372; EC 3.4.21.-]
* CPFRC_02600: HAMP domain-containing protein [K07654; EC 2.7.13.3]
* CPFRC_02595: response regulator [K07670]
* dnaA (CPFRC_00005): chromosomal replication initiator protein DnaA [K02313]
* CPFRC_04955: DUF2156 domain-containing protein [K14205; EC 2.3.2.3]
* CPFRC_03275: CoA ester lyase [K01644; EC 4.1.3.34]
* CPFRC_04940: anaerobic C4-dicarboxylate transporter [K07792]
* CPFRC_01120: TadA family conjugal transfer-associated ATPase [K02283; EC 7.4.2.8]
* CPFRC_01125: hypothetical protein [K12510]
* CPFRC_01130: type II secretion system F family protein [K12511]
* CPFRC_06700: [protein-PII] uridylyltransferase [K00990; EC 2.7.7.59]
* CPFRC_06705: P-II family nitrogen regulator [K04751]
* glnA (CPFRC_07280): type I glutamate--ammonia ligase [K01915; EC 6.3.1.2]
* CPFRC_07465: glutamine synthetase [K01915; EC 6.3.1.2]
* CPFRC_09110: C4-dicarboxylate transporter DctA [K11103]
* CPFRC_01060: cyclic nucleotide-binding domain-containing protein [K10914]
* CPFRC_08625: cytochrome ubiquinol oxidase subunit I [K00425; EC 7.1.1.7]
* cydB (CPFRC_08630): cytochrome d ubiquinol oxidase subunit II [K00426; EC 7.1.1.7]
* CPFRC_07525: low molecular weight phosphotyrosine protein phosphatase [K25307; EC 3.1.3.48]
